Biosynthesis of nucleotide sugars - Acinetobacter baylyi
KEGG pathway aci01250
Organism: Acinetobacter baylyi (Prokaryotes > Bacteria > other Gammaproteobacteria > Acinetobacter)
The steps and any description are KEGG's general ones. This genome's genes are matched to them by orthology.
Class: Pathway map

[UDP-MurNAc biosynthesis, Fru-6P => UDP-MurNAc (module M00995, complete in this genome)]
(1) D-Fructose 6-phosphate => D-Glucosamine 6-phosphate. L-Glutamine + D-Fructose 6-phosphate <=> L-Glutamate + D-Glucosamine 6-phosphate (R00768, EC 2.6.1.16). Catalysed by glutamine---fructose-6-phosphate transaminase (isomerizing): glmS (ACIAD3576).
(2) D-Glucosamine 6-phosphate => alpha-D-Glucosamine 1-phosphate. alpha-D-Glucosamine 1-phosphate <=> D-Glucosamine 6-phosphate (R02060, EC 5.4.2.10). Catalysed by phosphoglucosamine mutase: glmM (ACIAD3502).
(3) alpha-D-Glucosamine 1-phosphate => N-Acetyl-alpha-D-glucosamine 1-phosphate. Acetyl-CoA + alpha-D-Glucosamine 1-phosphate <=> CoA + N-Acetyl-alpha-D-glucosamine 1-phosphate (R05332, EC 2.3.1.157). Catalysed by bifunctional UDP-N-acetylglucosamine pyrophosphorylase / glucosamine-1-phosphate N-acetyltransferase: glmU (ACIAD3575).
(4) N-Acetyl-alpha-D-glucosamine 1-phosphate => UDP-N-acetyl-alpha-D-glucosamine. UTP + N-Acetyl-alpha-D-glucosamine 1-phosphate <=> Diphosphate + UDP-N-acetyl-alpha-D-glucosamine (R00416, EC 2.7.7.23). Catalysed by bifunctional UDP-N-acetylglucosamine pyrophosphorylase / glucosamine-1-phosphate N-acetyltransferase: glmU.
(5) UDP-N-acetyl-alpha-D-glucosamine => UDP-N-acetyl-3-(1-carboxyvinyl)-D-glucosamine. Phosphoenolpyruvate + UDP-N-acetyl-alpha-D-glucosamine <=> UDP-N-acetyl-3-(1-carboxyvinyl)-D-glucosamine + Orthophosphate (R00660, EC 2.5.1.7). Catalysed by UDP-N-acetylglucosamine 1-carboxyvinyltransferase: murA (ACIAD0660).
(6) UDP-N-acetyl-3-(1-carboxyvinyl)-D-glucosamine => UDP-N-acetylmuramate. UDP-N-acetylmuramate + NAD+ <=> UDP-N-acetyl-3-(1-carboxyvinyl)-D-glucosamine + NADH + H+ (R03191, EC 1.3.1.98). Catalysed by UDP-N-acetylmuramate dehydrogenase: murB (ACIAD1945). Alternatively: UDP-N-acetylmuramate + NADP+ <=> UDP-N-acetyl-3-(1-carboxyvinyl)-D-glucosamine + NADPH + H+ (R03192, EC 1.3.1.98). Catalysed by UDP-N-acetylmuramate dehydrogenase: murB.

[CMP-KDO biosynthesis, ribulose-5P => CMP-KDO (module M00063, complete in this genome)]
(1) D-Ribulose 5-phosphate => D-Arabinose 5-phosphate. D-Arabinose 5-phosphate <=> D-Ribulose 5-phosphate (R01530, EC 5.3.1.13). Catalysed by arabinose-5-phosphate isomerase: kdsD (ACIAD1482).
(2) D-Arabinose 5-phosphate => 3-Deoxy-D-manno-octulosonate 8-phosphate. 3-Deoxy-D-manno-octulosonate 8-phosphate + Orthophosphate <=> Phosphoenolpyruvate + D-Arabinose 5-phosphate + H2O (R03254, EC 2.5.1.55). Catalysed by 2-dehydro-3-deoxyphosphooctonate aldolase (KDO 8-P synthase): kdsA (ACIAD2002).
(3) 3-Deoxy-D-manno-octulosonate 8-phosphate => 3-Deoxy-D-manno-octulosonate. 3-Deoxy-D-manno-octulosonate 8-phosphate + H2O <=> 3-Deoxy-D-manno-octulosonate + Orthophosphate (R03350, EC 3.1.3.45). Catalysed by 3-deoxy-D-manno-octulosonate 8-phosphate phosphatase (KDO 8-P phosphatase): kdsC (ACIAD1483).
(4) 3-Deoxy-D-manno-octulosonate => CMP-3-deoxy-D-manno-octulosonate. CTP + 3-Deoxy-D-manno-octulosonate <=> Diphosphate + CMP-3-deoxy-D-manno-octulosonate (R03351, EC 2.7.7.38). Catalysed by 3-deoxy-manno-octulosonate cytidylyltransferase (CMP-KDO synthetase): kdsB (ACIAD2362).

[dTDP-L-Rha biosynthesis, Glc-1P => dTDP-L-Rha (module M00793, complete in this genome)]
(1) D-Glucose 1-phosphate => dTDP-glucose. dTTP + D-Glucose 1-phosphate <=> Diphosphate + dTDP-glucose (R02328, EC 2.7.7.24). Catalysed by glucose-1-phosphate thymidylyltransferase: rmlA (ACIAD0079).
(2) dTDP-glucose => dTDP-4-oxo-6-deoxy-D-glucose. dTDP-glucose <=> dTDP-4-oxo-6-deoxy-D-glucose + H2O (R06513, EC 4.2.1.46). Catalysed by dTDP-glucose 4,6-dehydratase: rmlB (ACIAD0076).
(3) dTDP-4-oxo-6-deoxy-D-glucose <=> dTDP-4-dehydro-beta-L-rhamnose (R06514, EC 5.1.3.13). Catalysed by dTDP-4-dehydrorhamnose 3,5-epimerase: rmlC (ACIAD0080).
(4) dTDP-4-dehydro-beta-L-rhamnose => dTDP-L-rhamnose. dTDP-L-rhamnose + NADP+ <=> dTDP-4-dehydro-beta-L-rhamnose + NADPH + H+ (R02777, EC 1.1.1.133). Catalysed by dTDP-4-dehydrorhamnose reductase: rmlD (ACIAD0078).

[UDP-GalNAcA biosynthesis, UDP-GlcNAc => UDP-GalNAcA (module M01036, complete in this genome)]
(1) UDP-N-acetyl-alpha-D-glucosamine => UDP-N-acetyl-2-amino-2-deoxy-D-glucuronate. UDP-N-acetyl-alpha-D-glucosamine + 2 NAD+ + H2O <=> UDP-N-acetyl-2-amino-2-deoxy-D-glucuronate + 2 NADH + 2 H+ (R00421, EC 1.1.1.136). Catalysed by UDP-N-acetyl-D-glucosamine/UDP-N-acetyl-D-galactosamine dehydrogenase: ACIAD0087.
(2) UDP-N-acetyl-2-amino-2-deoxy-D-glucuronate <=> UDP-N-acetyl-D-galactosaminuronic acid (R08706, EC 5.1.3.45). Catalysed by UDP-N-acetylglucosamine/UDP-N-acetyl-alpha-D-glucosaminouronate 4-epimerase: ACIAD0088.
(3) From the substrate of step 1: UDP-N-acetyl-alpha-D-glucosamine <=> UDP-N-acetyl-D-galactosamine (R00418, EC 5.1.3.7). Catalysed by UDP-N-acetylglucosamine/UDP-N-acetyl-alpha-D-glucosaminouronate 4-epimerase: ACIAD0088.
(4) UDP-N-acetyl-D-galactosamine => UDP-N-acetyl-D-galactosaminuronic acid. UDP-N-acetyl-D-galactosamine + 2 NAD+ + H2O <=> UDP-N-acetyl-D-galactosaminuronic acid + 2 NADH + 2 H+ (R06894, EC 1.1.1.-). Catalysed by UDP-N-acetyl-D-glucosamine/UDP-N-acetyl-D-galactosamine dehydrogenase: ACIAD0087.

[UDP-MurNAc biosynthesis, anhMurNAc => UDP-MurNAc (module M00996, complete in this genome)]
(1) 1,6-Anhydro-N-acetyl-beta-muramate => N-Acetylmuramic acid 6-phosphate. ATP + 1,6-Anhydro-N-acetyl-beta-muramate + H2O <=> ADP + N-Acetylmuramic acid 6-phosphate (R12755, EC 2.7.1.170). Catalysed by anhydro-N-acetylmuramic acid kinase: anmK (ACIAD0011).
(2) N-Acetylmuramic acid 6-phosphate => N-Acetylmuramate. N-Acetylmuramic acid 6-phosphate + H2O <=> N-Acetylmuramate + Orthophosphate (R11785, EC 3.1.3.105). Catalysed by N-acetyl-D-muramate 6-phosphate phosphatase: ACIAD0043.
(3) N-Acetylmuramate => N-Acetylmuramic acid alpha-1-phosphate. N-Acetylmuramate + ATP <=> N-Acetylmuramic acid alpha-1-phosphate + ADP (R11024, EC 2.7.1.221). Catalysed by N-acetylmuramate 1-kinase: ACIAD2370.
(4) N-Acetylmuramic acid alpha-1-phosphate => UDP-N-acetylmuramate. N-Acetylmuramic acid alpha-1-phosphate + UTP <=> UDP-N-acetylmuramate + Diphosphate (R11025, EC 2.7.7.99). Catalysed by N-acetyl-alpha-D-muramate 1-phosphate uridylyltransferase: ACIAD2369.

[UDP-Glc biosynthesis, Glc => UDP-Glc (module M00549, partly present)]
(1) alpha-D-Glucose => alpha-D-Glucose 6-phosphate. Reaction R01786 or R02189. No gene is listed for this step.
(2) alpha-D-Glucose 6-phosphate => D-Glucose 1-phosphate. D-Glucose 1-phosphate <=> alpha-D-Glucose 6-phosphate (R00959, EC 5.4.2.2). Catalysed by phosphomannomutase / phosphoglucomutase: algC (ACIAD0902).
(3) D-Glucose 1-phosphate => UDP-glucose. UTP + D-Glucose 1-phosphate <=> Diphosphate + UDP-glucose (R00289, EC 2.7.7.9). Catalysed by UTP--glucose-1-phosphate uridylyltransferase: galU (ACIAD0099).

[GDP-Man biosynthesis, Man => GDP-Man (module M01015, partly present)]
(1) D-Mannose => D-Mannose 6-phosphate. Reaction R01326. No gene is listed for this step.
(2) D-Mannose 6-phosphate <=> D-Mannose 1-phosphate (R01818, EC 5.4.2.8). Catalysed by phosphomannomutase: manB (ACIAD0104); phosphomannomutase / phosphoglucomutase: algC.
(3) D-Mannose 1-phosphate => GDP-mannose. GTP + D-Mannose 1-phosphate <=> Diphosphate + GDP-mannose (R00885, EC 2.7.7.13). Catalysed by mannose-1-phosphate guanylyltransferase: epsM (ACIAD0086).

[Further reactions]
UDP-glucose => UDP-glucuronate. UDP-glucose + H2O + 2 NAD+ <=> UDP-glucuronate + 2 NADH + 2 H+ (R00286, EC 1.1.1.22). Catalysed by UDPglucose 6-dehydrogenase: ugd (ACIAD0072), ACIAD0100.
UDP-N-acetyl-alpha-D-glucosamine <=> UDP-N-acetyl-D-mannosamine (R00420, EC 5.1.3.14). Catalysed by UDP-N-acetylglucosamine 2-epimerase (non-hydrolysing): wecB (ACIAD1175).
UDP-glucose <=> UDP-alpha-D-galactose (R00291, EC 5.1.3.2). Catalysed by UDP-glucose 4-epimerase: galE (ACIAD0102), ACIAD1891.
alpha-D-Glucose 6-phosphate <=> D-Fructose 6-phosphate (R13199, EC 5.3.1.9). Catalysed by glucose-6-phosphate isomerase: pgi (ACIAD0101).
N-Acetyl-D-glucosamine => N-Acetyl-alpha-D-glucosamine 1-phosphate. N-Acetyl-D-glucosamine + ATP <=> N-Acetyl-alpha-D-glucosamine 1-phosphate + ADP (R08968, EC 2.7.1.162, 2.7.1.-). Catalysed by N-acetylmuramate 1-kinase: ACIAD2370.

[Modules complete in this genome]
CMP-KDO biosynthesis, ribulose-5P => CMP-KDO (M00063)
dTDP-L-Rha biosynthesis, Glc-1P => dTDP-L-Rha (M00793)
UDP-GlcNAc biosynthesis, prokaryotes, Fru-6P => UDP-GlcNAc (M00909)
UDP-MurNAc biosynthesis, Fru-6P => UDP-MurNAc (M00995)
UDP-GalNAcA biosynthesis, UDP-GlcNAc => UDP-GalNAcA (M01036)
UDP-MurNAc biosynthesis, anhMurNAc => UDP-MurNAc (M00996)
